Anaplerotic Reactions in Coprobacter fastidiosus NSB1
Subsystem of EMBL GEMs Coprobacter fastidiosus NSB1, a genome-scale metabolic model of Coprobacter fastidiosus NSB1. It holds 4 reactions and 5 genes.
The model file names no subsystems; reactions are grouped by the subsystem or pathway that their identifiers have in BiGG, VMH, KEGG or MetaCyc, so a group may be only a fragment of its pathway.

1. Malic enzyme (NADP) (ME2), EC 1.1.1.40
   L-Malate + Nicotinamide adenine dinucleotide phosphate -> CO2 + Nicotinamide adenine dinucleotide phosphate - reduced + Pyruvate  (cytosol)
   Genes: AC0UMU_RS06235

2. Inorganic diphosphatase (PPA), EC 3.6.1.1
   H2O + Diphosphate -> H+ + 2 Phosphate  (cytosol)
   Genes: mazG or AC0UMU_RS04885 or WP_022601165.1

3. Inorganic triphosphatase (PPA2), EC 3.6.1.25
   H2O + Inorganic triphosphate -> H+ + Phosphate + Diphosphate  (cytosol)
   Genes: AC0UMU_RS04885 or WP_022601165.1

4. Phosphoenolpyruvate carboxykinase (PPCK), EC 4.1.1.49
   ATP + Oxaloacetate -> ADP + CO2 + Phosphoenolpyruvate  (cytosol)
   Genes: pckA